One subsystem of AGORA2 Escherichia coli KTE219, a genome-scale metabolic model of Escherichia coli KTE219, version 2.01: 17 reactions and 39 genes.

1. S Propane 1 2 diol dehydratase, EC 4.2.1.28
   (S)-propane-1,2-diol => H2O + Propanal  (cytosol)
   Genes: (WP_001256911.1 or A17C_RS14560) or (A17C_RS14550 or WP_001090586.1) or (A17C_RS14555 or WP_000405041.1)

2. 2-Hydroxybutyrate:NAD+ Oxidoreductase, EC 1.1.1.27
   2-Hydroxybutyrate + NAD+ <=> 2-Oxobutanoate + H+ + NADH  (cytosol)
   Genes: A17C_RS06240

3. 2-Oxobutanoate formate lyase, EC 2.3.1.54
   2-Oxobutanoate + CoA => Formate + Propanoyl-CoA  (cytosol)
   Genes: (A17C_RS20530 or A17C_RS08985 or A17C_RS04210 or A17C_RS03025) or A17C_RS08985

4. 2-Methylcitrate Synthase, EC 2.3.3.5
   H2O + Oxaloacetate + Propanoyl-CoA => 2-methylcitrate(3-) + CoA + H+  (cytosol)
   Genes: (A17C_RS22630 or WP_001285909.1) or A17C_RS03890

5. 2-methylcitrate dehydratase, EC 4.2.1.79
   2-methylcitrate(3-) => (Z)-but-2-ene-1,2,3-tricarboxylate + H2O  (cytosol)
   Genes: A17C_RS22625 or WP_001538351.1

6. 2-methylisocitrate dehydratase, EC 4.2.1.99
   (Z)-but-2-ene-1,2,3-tricarboxylate + H2O => (2S,3R)-3-hydroxybutane-1,2,3-tricarboxylate  (cytosol)

7. methylisocitrate lyase, EC 4.1.3.30
   (2S,3R)-3-hydroxybutane-1,2,3-tricarboxylate <=> Pyruvate + Succinate  (cytosol)
   Genes: WP_001538350.1 or A17C_RS22635

8. Malonyl CoA pyruvate carboxytransferase
   Malonyl-CoA + Pyruvate <=> Acetyl-CoA + Oxaloacetate  (cytosol)
   Genes: A17C_RS02320

9. S 2 Methyl 3 oxopropanoyl CoA pyruvate carboxyltransferase
   (S)-methylmalonyl-CoA(5-) + Pyruvate <=> Oxaloacetate + Propanoyl-CoA  (cytosol)
   Genes: A17C_RS02320

10. Propanoyl-CoA:acetyl-CoA C-acyltransferase
   choloyl-CoA(4-) + Propanoyl-CoA <=> 3alpha,7alpha,12alpha-trihydroxy-24-oxo-5beta-cholestan-26-oyl-CoA(4-) + CoA  (cytosol)
   Genes: A17C_RS22605 or WP_024186800.1

11. Phosphate acetyltransferase, EC 2.3.1.8
   phosphate + Propanoyl-CoA => CoA + Propanoyl phosphate  (cytosol)
   Genes: WP_000584519.1 or WP_000086709.1 or A17C_RS13105

12. Propionate kinase, EC 2.7.2.1
   ADP + Propanoyl phosphate <=> ATP + Propionate  (cytosol)
   Genes: (A17C_RS02995 or WP_000095707.1 or A17C_RS08980 or A17C_RS13110) or (A17C_RS08980 or WP_001295545.1 or A17C_RS02995) or (A17C_RS08980 or A17C_RS02995 or WP_001295545.1)

13. Acetate Coenzyme A Ligase (ADP-Forming), EC 6.2.1.13
   ATP + CoA + Propionate => ADP + phosphate + Propanoyl-CoA  (cytosol)
   Genes: (A17C_RS22620 or WP_001538352.1) and (A17C_RS03535 or WP_000078222.1)

14. Acetyl Coenzyme A Synthase (Propionate), EC 6.2.1.17
   ATP + CoA + Propionate => AMP + Propanoyl-CoA + Diphosphate  (cytosol)
   Genes: A17C_RS22620 or WP_001538352.1

15. 3-Hydroxypropionate Dehydrogenase, EC 1.1.1.59
   3-hydroxypropionate + NAD+ <=> H+ + 3-oxopropanoate + NADH  (cytosol)
   Genes: A17C_RS16870

16. 3-Oxopropanoate:NADP+ oxidoreductase (decarboxylating, CoA-acetylating)
   CoA + 3-oxopropanoate + NADP+ <=> H+ + Malonyl-CoA + NADPH  (cytosol)
   Genes: A17C_RS07130 or WP_001289157.1 or WP_000799949.1

17. Acetoacetyl Coenzyme A:Acetate Coa-Transferase, EC 6.2.1.16
   Acetoacetate + ATP + CoA => Acetoacetyl-CoA + AMP + Diphosphate  (cytosol)
   Genes: (WP_032139926.1 or A17C_RS15760) and unknown gene

Genes: WP_001256911.1, A17C_RS14560, A17C_RS14550, WP_001090586.1, A17C_RS14555, WP_000405041.1, A17C_RS06240, A17C_RS16870, WP_032139926.1, A17C_RS15760, A17C_RS22620, WP_001538352.1, A17C_RS03535, WP_000078222.1, A17C_RS02320, A17C_RS22625, WP_001538351.1, WP_001538350.1, A17C_RS22635, A17C_RS22630, WP_001285909.1, A17C_RS03890, A17C_RS07130, WP_001289157.1, WP_000799949.1, A17C_RS20530, A17C_RS08985, A17C_RS04210, A17C_RS03025, A17C_RS02995, WP_000095707.1, A17C_RS08980, A17C_RS13110, WP_001295545.1, A17C_RS22605, WP_024186800.1, WP_000584519.1, WP_000086709.1, A17C_RS13105

Subsystem: Propanoate metabolism